One subsystem of Roseibacterium-elongatum (paromita98/RECONSTRUCTION-OF-GENOME-SCALE-METABOLIC-MODEL), a genome-scale metabolic model of Roseicyclus elongatus: 22 reactions and 2 genes.

reaction | equation | compartment | EC | gene rule | PMID
Succinyl-CoA:acetyl-CoA C-acyltransferase | CoA + 3-Oxoadipyl-CoA -> Acetyl-CoA + Succinyl-CoA | cytosol | 2.3.1.174 | NZ_CP004372_1_2277660_2278862 | -
acetyl-CoA:propanoyl-CoA 2-C-acetyltransferase | Acetyl-CoA + Propionyl-CoA <-> CoA + 2-Methylacetoacetyl-CoA | cytosol | 2.3.1.9, 2.3.1.16 | NZ_CP004372_1_2277660_2278862 | -
butanoyl-CoA:acetyl-CoA C-butanoyltransferase | Acetyl-CoA + Butyryl-CoA <-> CoA + 3-Oxohexanoyl-CoA | cytosol | 2.3.1.9, 2.3.1.16 | NZ_CP004372_1_2277660_2278862 | -
Octanoyl-CoA:acetyl-CoA C-acyltransferase | Acetyl-CoA + Octanoyl-CoA <-> CoA + 3-Oxodecanoyl-CoA | cytosol | 2.3.1.9, 2.3.1.16 | NZ_CP004372_1_2277660_2278862 | -
myristoyl-CoA:acetylCoA C-myristoyltransferase | Acetyl-CoA + Myristoyl-CoA <-> CoA + 3-Oxopalmitoyl-CoA | cytosol | 2.3.1.9, 2.3.1.16 | NZ_CP004372_1_2277660_2278862 | -
Decanoyl-CoA:acetyl-CoA C-acyltransferase | Acetyl-CoA + Decanoyl-CoA <-> CoA + 3-Oxododecanoyl-CoA | cytosol | 2.3.1.9, 2.3.1.16 | NZ_CP004372_1_2277660_2278862 | -
Hexanoyl-CoA:acetyl-CoA C-acyltransferase | Acetyl-CoA + Hexanoyl-CoA <-> CoA + 3-Oxooctanoyl-CoA | cytosol | 2.3.1.9, 2.3.1.16 | NZ_CP004372_1_2277660_2278862 | -
rxn03796 | CoA + Benzoyl acetyl-CoA <-> H+ + Acetyl-CoA + Benzoyl-CoA | cytosol | 2.3.1.9, 2.3.1.16 | NZ_CP004372_1_2277660_2278862 | -
Acyl-CoA:acetyl-CoA C-acyltransferase | Acetyl-CoA + Acyl-CoA <-> CoA + 3-Oxoacyl-CoA | cytosol | 2.3.1.9, 2.3.1.16 | NZ_CP004372_1_2277660_2278862 | -
Lauroyl-CoA:acetyl-CoA C-acyltransferase | Acetyl-CoA + Lauroyl-CoA <-> CoA + 3-Oxotetradecanoyl-CoA | cytosol | 2.3.1.9, 2.3.1.16 | NZ_CP004372_1_2277660_2278862 | -
rxn07681 | Acetyl-CoA + OPC6-CoA <-> CoA + 3-Oxo-OPC8-CoA | cytosol | 2.3.1.9, 2.3.1.16 | NZ_CP004372_1_2277660_2278862 | -
rxn07685 | Acetyl-CoA + OPC4-CoA <-> CoA + 3-Oxo-OPC6-CoA | cytosol | 2.3.1.9, 2.3.1.16 | NZ_CP004372_1_2277660_2278862 | -
rxn07689 | Acetyl-CoA + (+)-7-Isojasmonic acid CoA <-> CoA + 3-Oxo-OPC4-CoA | cytosol | 2.3.1.9, 2.3.1.16 | NZ_CP004372_1_2277660_2278862 | -
rxn07727 | Acetyl-CoA + (4Z,7Z,10Z,13Z,16Z,19Z)-Docosahexaenoyl-CoA <-> CoA + (6Z,9Z,12Z,15Z,18Z,21Z)-3-Oxotetracosahexa-6,9,12,15,18,21-enoyl-CoA | cytosol | 2.3.1.9, 2.3.1.16 | NZ_CP004372_1_2277660_2278862 | -
rxn07743 | Acetyl-CoA + (4Z,7Z,10Z,13Z,16Z)-Docosapentaenoyl-CoA <-> CoA + (6Z,9Z,12Z,15Z,18Z)-3-Oxotetracosapenta-6,9,12,15,18-enoyl-CoA | cytosol | 2.3.1.9, 2.3.1.16 | NZ_CP004372_1_2277660_2278862 | -
7-methyl-3-oxo-6-octenoyl-CoA:acetyl-CoA C-acyltransferase | CoA + 7-Methyl-3-oxo-6-octenoyl-CoA <-> Acetyl-CoA + 5-Methylhex-4-enoyl-CoA | cytosol | 2.3.1.9, 2.3.1.16 | NZ_CP004372_1_2277660_2278862 | -
3-methylcrotonyl-CoA:acetyl-CoA C-acyltransferase | CoA + 5-Methyl-3-oxo-4-hexenoyl-CoA <-> H+ + Acetyl-CoA + Dimethylacryloyl-CoA | cytosol | 2.3.1.9, 2.3.1.16 | NZ_CP004372_1_2277660_2278862 | -
3-ketoacyl-CoA thiolase | CoA + 3-Oxostearoyl-CoA -> H+ + Acetyl-CoA + Palmitoyl-CoA | cytosol | 2.3.1.9, 2.3.1.16 | NZ_CP004372_1_2277660_2278862 | -
3alpha,7alpha,12alpha-trihydroxy-5beta-cholanoyl-CoA:propanoyl-CoA C-acyltransferase | Propionyl-CoA + Choloyl-CoA <-> CoA + 3alpha,7alpha,12alpha-Trihydroxy-5beta-24-oxocholestanoyl-CoA | cytosol | 2.3.1.176, 2.3.1.154 | NZ_CP004372_1_2277660_2278862 or NZ_CP004372_1_3500904_3502112 | -
acetyl-CoA C-acyltransferase, putative / 3-ketoacyl-CoA thiolase, putative | CoA + 3alpha,7alpha-Dihydroxy-5beta-24-oxocholestanoyl-CoA -> Propionyl-CoA + Chenodeoxyglycocholoyl-CoA | cytosol | 2.3.1.9, 2.3.1.16 | NZ_CP004372_1_2277660_2278862 | -
4,8,12-Trimethyltridecanoyl-CoA:propanoyl-CoA C2-4,8,12-trimethyltridecanoyltransferase | Propionyl-CoA + 4,8,12-Trimethyltridecanoyl-CoA <-> CoA + 3-Oxopristanoyl-CoA | cytosol | 2.3.1.176, 2.3.1.154 | NZ_CP004372_1_2277660_2278862 or NZ_CP004372_1_3500904_3502112 | -
Propanoyl-CoA:acetyl-CoA C-acyltransferase | Propionyl-CoA + Chenodeoxycholoyl-CoA <-> CoA + 3alpha,7alpha-Dihydroxy-5beta-24-oxocholestanoyl-CoA | cytosol | 2.3.1.176, 2.3.1.154 | NZ_CP004372_1_2277660_2278862 or NZ_CP004372_1_3500904_3502112 | -

Subsystem: sitosterol degradation to androstenedione